thiamine formation from pyrithiamine and oxythiamine (yeast) in Brevibacterium linens
Subsystem of Brevibacterium_linens_Metacyc (JunGeng/Microbiota-D3), a genome-scale metabolic model of Brevibacterium linens. It holds 4 reactions and 4 genes.

1. hydroxyethylthiazole kinase (THIAZOLSYN3-RXN), EC 2.7.1.50
   ATP + 5-(2-hydroxyethyl)-4-methylthiazole => ADP + H+ + 4-methyl-5-(2-phosphooxyethyl)thiazole  (system)
   Genes: WP_062862163.1

2. TMP diphosphorylase;thiamine-phosphate diphosphorylase;thiamine monophosphate pyrophosphorylase;thiamine phosphate synthase (THI-P-SYN-RXN), EC 2.5.1.3
   4-amino-2-methyl-5-(diphosphooxymethyl)pyrimidine + H+ + 4-methyl-5-(2-phosphooxyethyl)thiazole => diphosphate + thiamine phosphate  (system)
   Genes: WP_082819417.1 or WP_156483859.1

3. HMP kinase;4-amino-2-methyl-5-hydroxymethylpyrimidine kinase;hydroxymethylpyrimidine (HMP) kinase (OHMETPYRKIN-RXN), EC 2.7.1.49
   ATP + 4-amino-2-methyl-5-pyrimidinemethanol => ADP + 4-amino-2-methyl-5-(phosphooxymethyl)pyrimidine + H+  (system)
   Genes: WP_082819416.1 or WP_082819417.1

4. 4-amino-2-methyl-5-phosphomethylpyrimidine kinase;HMP-P kinase;4-amino-2-methyl-5-hydroxymethylpyrimidine phosphate kinase;hydroxymethylpyrimidine phosphate (HMP-P) kinase (PYRIMSYN3-RXN), EC 2.7.4.7
   4-amino-2-methyl-5-(phosphooxymethyl)pyrimidine + ATP => ADP + 4-amino-2-methyl-5-(diphosphooxymethyl)pyrimidine  (system)
   Genes: WP_082819416.1 or WP_082819417.1